Phenylalanine metabolism in Roseburia sp. CAG:100 / Lachnospiraceae bacterium CIM:MAG 54 (metagenomic species pangenome msp_0074)
Subsystem of Gut microbiome atlas model msp_0074, a genome-scale metabolic model of Roseburia sp. CAG:100 / Lachnospiraceae bacterium CIM:MAG 54 (metagenomic species pangenome msp_0074). It holds 7 reactions.
The model file names no subsystems; reactions are grouped by the subsystem or pathway that their identifiers have in BiGG, VMH, KEGG or MetaCyc, so a group may be only a fragment of its pathway.

- 2-Oxoglutarate + L-Phenylalanine <=> L-Glutamate + Phenylpyruvate in the cytosol. L-Phenylalanine:2-oxoglutarate aminotransferase (EC 2.6.1.1, 2.6.1.1, 2.6.1.9, 2.6.1.5, 2.6.1.57, 2.6.1.58, 2.6.1.9), no gene assigned.
- Pyruvate + Acetaldehyde <=> 4-Hydroxy-2-oxovalerate in the cytosol. 4-hydroxy-2-oxopentanoate pyruvate-lyase (EC 4.1.3.39), no gene assigned.
- S-Adenosyl-L-methionine + Caffeoyl-CoA => S-Adenosyl-homocysteine + H+ + Feruloyl-CoA in the cytosol. S-Adenosyl-L-methionine:caffeoyl-CoA 3-O-methyltransferase (EC 2.1.1.104), no gene assigned.
- NADH + H+ + (E)-Cinnamate => NAD + Phenylpropanoate in the cytosol. Phenylpropanoate:NAD+ delta2-oxidoreductase (EC 1.3.1.31), no gene assigned.
- H2O + H+ + 2-Phenylacetamide <=> NH3 + PACT in the cytosol. 2-phenylacetamide amidohydrolase (EC 3.5.1.4), no gene assigned.
- ATP + CoA + PACT => PPi + AMP + Phenylacetyl-CoA in the cytosol. Phenylacetate:CoA ligase (EC 6.2.1.30), no gene assigned.
- NADH + H+ + 3-Oxoadipyl-CoA => NAD + (3S)-3-Hydroxyadipyl-CoA in the cytosol. (S)-3-hydroxyacyl-CoA:NAD+ oxidoreductase (EC 1.1.1.35), no gene assigned.